One subsystem of AGORA2 Salmonella enterica subsp enterica serovar Enteritidis str 596866 70, a genome-scale metabolic model of Salmonella enterica subsp enterica serovar Enteritidis str 596866 70, version 2.01: 3 reactions and 1 gene.

- H2O + Melibiose -> D-Galactose + D-glucose in the cytosol. a-galactosidase (melibiose) (EC 3.2.1.22), encoded by SEEE6670_RS29320.
- H2O + Stachyose <-> D-Galactose + Raffinose in the cytosol. a-galactosidase (stachyose) (EC 3.2.1.22), encoded by SEEE6670_RS29320.
- H2O + Raffinose -> D-Galactose + Sucrose in the cytosol. Raffinose galactohydrolase (EC 3.2.1.22), encoded by SEEE6670_RS29320.

Subsystem: Plant polysaccharide degradation